One subsystem of AGORA2 Bifidobacterium longum longum JCM 1217, a genome-scale metabolic model of Bifidobacterium longum longum JCM 1217, version 2.01: 15 reactions and 14 genes.

1. L-2-amino-3-oxobutanoate decarboxylation (spontaneous), EC 1.1.1.381
   L-2-amino-3-oxobutanoic acid + proton => ammonioacetone + Carbon dioxide  (cytosol)

2. aspartate kinase, irreversible
   L-aspartate + ATP => 4-Phospho-L-aspartate + ADP  (cytosol)
   Genes: 565042.3.149.peg or 565042.3.150.peg

3. aspartate-semialdehyde dehydrogenase, EC 1.2.1.11
   L-Aspartate 4-semialdehyde + Nicotinamide adenine dinucleotide phosphate + hydrogenphosphate <=> 4-Phospho-L-aspartate + proton + Nicotinamide adenine dinucleotide phosphate - reduced  (cytosol)
   Genes: 565042.3.151_2.peg

4. glycine cleavage complex, EC 2.1.2.10
   S-Aminomethyldihydrolipoylprotein + 5,6,7,8-Tetrahydrofolate => Dihydrolipolprotein + 5,10-Methylenetetrahydrofolate + Ammonium  (cytosol)
   Genes: 565042.11.peg.403

5. glycine-cleavage complex, EC 1.8.1.4
   Dihydrolipolprotein + Nicotinamide adenine dinucleotide => proton + Lipoylprotein + Nicotinamide adenine dinucleotide - reduced  (cytosol)
   Genes: 565042.11.peg.574 or (565042.11.peg.403) or (565042.11.peg.403)

6. Glycine Hydroxymethyltransferase, Reversible, EC 2.1.2.1
   L-serine + 5,6,7,8-Tetrahydrofolate <=> Glycine + Water + 5,10-Methylenetetrahydrofolate  (cytosol)
   Genes: 565042.3.614.peg

7. homoserine dehydrogenase (NADH), EC 1.1.1.3
   L-homoserine + Nicotinamide adenine dinucleotide <=> L-Aspartate 4-semialdehyde + proton + Nicotinamide adenine dinucleotide - reduced  (cytosol)
   Genes: 565042.3.1817.peg

8. homoserine dehydrogenase (NADPH), EC 1.1.1.3
   L-homoserine + Nicotinamide adenine dinucleotide phosphate <=> L-Aspartate 4-semialdehyde + proton + Nicotinamide adenine dinucleotide phosphate - reduced  (cytosol)
   Genes: 565042.3.1817.peg

9. homoserine kinase, EC 2.7.1.39
   ATP + L-homoserine => ADP + proton + O-phosphonato-L-homoserine(2-)  (cytosol)
   Genes: 565042.3.1816_6.peg

10. Threonine Synthase, EC 4.2.3.1
   Water + O-phosphonato-L-homoserine(2-) => hydrogenphosphate + L-threonine  (cytosol)
   Genes: 565042.3.613.peg

11. Threonine aldolase
   L-threonine => Acetaldehyde + Glycine  (cytosol)
   Genes: 565042.3.530.peg

12. L-Threonine Deaminase, EC 4.3.1.19
   L-threonine => 2-Oxobutanoate + Ammonium  (cytosol)
   Genes: 565042.3.1937_2.peg

13. 3-Phospho-D-glycerateNAD+ 2-oxidoreductase, EC 1.1.1.95
   3-Phospho-D-glycerate + Nicotinamide adenine dinucleotide <=> 3-phosphonatooxypyruvate(3-) + proton + Nicotinamide adenine dinucleotide - reduced  (cytosol)
   Genes: 565042.3.1330.peg

14. Phosphoserine Transaminase, EC 2.6.1.52
   3-phosphonatooxypyruvate(3-) + L-glutamate => 2-Oxoglutarate + O-Phospho-L-serine  (cytosol)
   Genes: 565042.3.1660_2.peg

15. Phosphoserine Phosphatase (L-Serine), EC 3.1.3.3
   Water + O-Phospho-L-serine => hydrogenphosphate + L-serine  (cytosol)
   Genes: 565042.3.1527_4.peg

Genes: 565042.3.151_2.peg, 565042.3.149.peg, 565042.3.150.peg, 565042.11.peg.403, 565042.11.peg.574, 565042.3.614.peg, 565042.3.1817.peg, 565042.3.1816_6.peg, 565042.3.1330.peg, 565042.3.1660_2.peg, 565042.3.1527_4.peg, 565042.3.530.peg, 565042.3.1937_2.peg, 565042.3.613.peg

Subsystem: Glycine, serine, alanine, and threonine metabolism